Carotenoid biosynthesis in Sulfolobus islandicus (strain Y.G.57.14 / Yellowstone #1)
Subsystem of Path2Models BMID000000141514, a genome-scale metabolic model of Sulfolobus islandicus (strain Y.G.57.14 / Yellowstone #1). It holds 18 reactions and 5 genes.
The model assigns no subsystems; reactions are grouped by the KEGG pathway of their KEGG reaction, so a group may be only a fragment of its pathway. Arrows are two-way because the pipeline did not curate directions.

reaction | equation | compartment | EC | gene rule | PMID
MNXR60535_i: alpha-cryptoxanthin,NADH:oxygen 3-oxidoreductase | H2O + lutein + NAD(+) <-> H(+) + NADH(2-) + alpha-cryptoxanthin + dioxygen | intracellular | 1.14.13.129 | YG5714_RS08160 | -
MNXR60438_i: echinenone,NADH:oxygen 3'-oxidoreductase | H2O + 3'-hydroxyechinenone + NAD(+) <-> H(+) + NADH(2-) + echinenone + dioxygen | intracellular | 1.14.13.129 | YG5714_RS08160 | -
MNXR17398_i: echinenone,NADH:oxygen 3-oxidoreductase | H2O + 3-hydroxyechinenone + NAD(+) <-> H(+) + NADH(2-) + echinenone + dioxygen | intracellular | 1.14.13.129 | YG5714_RS08160 | -
MNXR17404_i: canthaxanthin,NADH:oxygen 3-oxidoreductase | H2O + adonirubin + NAD(+) <-> H(+) + NADH(2-) + canthaxanthin + dioxygen | intracellular | 1.14.13.129 | YG5714_RS08160 | -
MNXR17408_i: phoenicoxanthin,NADH:oxygen 3'-oxidoreductase | H2O + astaxanthin + NAD(+) <-> H(+) + NADH(2-) + adonirubin + dioxygen | intracellular | 1.14.13.129 | YG5714_RS08160 | -
MNXR60441_i: 3'-hydroxyechinenone,NADH:oxygen 3-oxidoreductase | H2O + adonixanthin + NAD(+) <-> H(+) + NADH(2-) + 3'-hydroxyechinenone + dioxygen | intracellular | 1.14.13.129 | YG5714_RS08160 | -
MNXR17406_i: 3-hydroxyechinenone,NADH:oxygen 3'-oxidoreductase | H2O + adonixanthin + NAD(+) <-> H(+) + NADH(2-) + dioxygen + 3-hydroxyechinenone | intracellular | 1.14.13.129 | YG5714_RS08160 | -
MNXR9392_i: beta-cryptoxanthin,NADH:oxygen 3'-oxidoreductase | H2O + zeaxanthin + NAD(+) <-> H(+) + NADH(2-) + beta-cryptoxanthin + dioxygen | intracellular | 1.14.13.129 | YG5714_RS08160 | -
MNXR9391_i: beta-carotene,NADH:oxygen 3-oxidoreductase | beta-cryptoxanthin + H2O + NAD(+) <-> H(+) + NADH(2-) + dioxygen + all-trans-beta-carotene | intracellular | 1.14.13.129 | YG5714_RS08160 | -
MNXR60434_i: alpha-carotene,NADH:oxygen 3-oxidoreductase | H2O + NAD(+) + zeinoxanthin <-> H(+) + NADH(2-) + alpha-carotene + dioxygen | intracellular | 1.14.13.129 | YG5714_RS08160 | -
MNXR59719_i: Neurosporene, hydrogen-donor:oxygen oxidoreductase | 2 H2O + lycopene + an oxidized electron acceptor <-> AH2 + dioxygen + neurosporene | intracellular | 1.3.5.6, 1.3.99.26, 1.3.99.30, 1.3.99.31 | YG5714_RS08165 | -
MNXR61213_i: 15-cis-phytoene:acceptor oxidoreductase | 15-cis-phytoene + an oxidized electron acceptor <-> all-trans-phytofluene + AH2 | intracellular | 1.3.99.-, 1.3.99.28, 1.3.99.29, 1.3.99.30, 1.3.99.31 | YG5714_RS08165 or MetaCyc_GHF0_1731_MONOMER | -
MNXR59715_i: 15-cis-phytoene:acceptor oxidoreductase | all-trans-zeta-carotene + AH2 <-> all-trans-phytofluene + an oxidized electron acceptor | intracellular | 1.3.5.5, 1.3.99.-, 1.3.99.28, 1.3.99.29, 1.3.99.30, 1.3.99.31 | YG5714_RS08165 | -
MNXR59717_i: zeta-Carotene, hydrogen-donor:oxygen oxidoreductase | 2 H2O + an oxidized electron acceptor + neurosporene <-> all-trans-zeta-carotene + AH2 + dioxygen | intracellular | 1.3.5.6, 1.3.99.26, 1.3.99.28, 1.3.99.30, 1.3.99.31 | YG5714_RS08165 | -
MNXR57020_i: Geranylgeranyl-diphosphate:geranylgeranyl-diphosphate geranylgeranyltransferase | 2 Geranylgeranyl diphosphate <-> diphosphate(3-) + (1R,2R,3R)-prephytoene diphosphate | intracellular | 2.5.1.32, 2.5.1.99 | YG5714_RS08155 | -
MNXR15602_i: prephytoene diphosphate:geranylgeranyl-diphosphate geranylgeranyltransferase | diphosphate(3-) + 15-cis-phytoene <-> (1R,2R,3R)-prephytoene diphosphate | intracellular | 2.5.1.32 | YG5714_RS08155 or MetaCyc_GHF0_1729_MONOMER | -
MNXR8603_i: prephytoene diphosphate:geranylgeranyl-diphosphate geranylgeranyltransferase | diphosphate(3-) + all-trans-phytoene <-> (1R,2R,3R)-prephytoene diphosphate | intracellular | 2.5.1.32, 2.5.1.99 | YG5714_RS08155 or MetaCyc_GHF0_1729_MONOMER | -
MNXR59177_i: farnesyl-diphosphate:farnesyl-diphosphate farnesyltransferase | 2 Farnesyl diphosphate <-> diphosphate(3-) + presqualene diphosphate | intracellular | 2.5.1.-, 2.5.1.103, 2.5.1.21, 2.5.1.96 | MetaCyc_GHF0_1729_MONOMER | -